A KEGG organism pathway
Organism: Burkholderia sp. FERM BP-3421 (Prokaryotes > Bacteria > Betaproteobacteria > Burkholderia)
Genes are placed on KEGG's reference pathway by orthology. The organism may not use every step.
Only part of this genome's gene assignments is listed here.

## Genes
dnaK (Bsp3421_006657): molecular chaperone DnaK [K04043]
groL (Bsp3421_003237): chaperonin GroEL [K04077; EC 5.6.1.7]
htpG (Bsp3421_004974): molecular chaperone HtpG [K04079]

This pathway is Integrated stress response (ISR) signaling pathway - Burkholderia sp. FERM BP-3421.
KEGG pathway burf04156
Class: Cellular Processes > Cell growth and death
